Corynebacterium_SEED_model (zhangxinyuya/iCZ870): Pyrimidine metabolism
Organism: an organism or community that the file does not name
34 reactions and 28 genes.
The model file names no subsystems; reactions are grouped by the subsystem or pathway that their identifiers have in BiGG, VMH, KEGG or MetaCyc, so a group may be only a fragment of its pathway.

- ATP + CMP + H+ <-> ADP + CDP in the cytosol_0. ATP:CMP phosphotransferase (EC 2.7.4.14, 2.7.4.25), encoded by fig|6666666.1394842.peg.1563.
- CDP + trdrd -> H2O + dCDP + trdox in the cytosol_0. 2'-Deoxycytidine diphosphate:oxidized-thioredoxin 2'-oxidoreductase (EC 1.17.4.1), encoded by fig|6666666.1394842.peg.2659 and fig|6666666.1394842.peg.2660 and fig|6666666.1394842.peg.2653.
- ATP + dCDP <-> ADP + dCTP in the cytosol_0. ATP dCDP phosphotransferase (EC 2.7.4.6), encoded by fig|6666666.1394842.peg.2398.
- ATP + H+ + dCMP <-> ADP + dCDP in the cytosol_0. ATP dCMP phosphotransferase (EC 2.7.4.14, 2.7.4.25), encoded by fig|6666666.1394842.peg.1563.
- NADPH + H+ + trdox <-> NADP + trdrd in the cytosol_0. NADPH oxidized thioredoxin oxidoreductase (EC 1.6.4.5, 1.8.1.9), encoded by fig|6666666.1394842.peg.3323 or fig|6666666.1394842.peg.773.
- UDP + trdrd -> H2O + dUDP + trdox in the cytosol_0. 2 Deoxyuridine 5 diphosphate oxidized thioredoxin 2 oxidoreductase (EC 1.17.4.1), encoded by fig|6666666.1394842.peg.2653 and fig|6666666.1394842.peg.2659 and fig|6666666.1394842.peg.2660.
- ATP + dUDP <-> ADP + dUTP in the cytosol_0. ATP dUDP phosphotransferase (EC 2.7.4.6), encoded by fig|6666666.1394842.peg.2398.
- H2O + dUTP -> PPi + 2 H+ + dUMP in the cytosol_0. dUTP nucleotidohydrolase (EC 3.6.1.19, 3.6.1.23), encoded by fig|6666666.1394842.peg.1842 or fig|6666666.1394842.peg.1665.
- ATP + H+ + dUMP <-> ADP + dUDP in the cytosol_0. ATP dUMP phosphotransferase (EC 2.7.4.4, 2.7.4.9), encoded by fig|6666666.1394842.peg.1968 or fig|6666666.1394842.peg.1758.
- H2O + dUMP -> Phosphate + Deoxyuridine in the cytosol_0. 2 Deoxyuridine 5 monophosphate phosphohydrolase (EC 3.1.3.5), encoded by fig|6666666.1394842.peg.384.
- 5-10-Methylenetetrahydrofolate + dUMP -> dTMP + Dihydrofolate in the cytosol_0. 5,10-Methylenetetrahydrofolate:dUMP C-methyltransferase (EC 2.1.1.45), encoded by fig|6666666.1394842.peg.929.
- H2O + dTMP -> Phosphate + Thymidine in the cytosol_0. Thymidylate 5'-phosphohydrolase (EC 3.1.3.35, 3.1.3.5), encoded by fig|6666666.1394842.peg.384.
- ATP + H+ + dTMP <-> ADP + dTDP in the cytosol_0. ATP:dTMP phosphotransferase (EC 2.7.4.12, 2.7.4.13, 2.7.4.9), encoded by fig|6666666.1394842.peg.824.
- ATP + dTDP <-> ADP + TTP in the cytosol_0. ATP dTDP phosphotransferase (EC 2.7.4.6), encoded by fig|6666666.1394842.peg.2398.
- ATP + CDP <-> ADP + CTP in the cytosol_0. ATP CDP phosphotransferase (EC 2.7.4.6), encoded by fig|6666666.1394842.peg.2398.
- ATP + NH3 + UTP <-> ADP + Phosphate + CTP + 2 H+ in the cytosol_0. UTP:ammonia ligase(ADP-forming) (EC 6.3.4.2), encoded by fig|6666666.1394842.peg.1553 or fig|6666666.1394842.peg.1533.
- H2O + dCMP -> Phosphate + Deoxycytidine in the cytosol_0. 2'-Deoxycytidine 5'-monophosphate phosphohydrolase (EC 3.1.3.-, 3.1.3.5), encoded by fig|6666666.1394842.peg.384.
- H2O + H+ + Deoxycytidine -> NH3 + Deoxyuridine in the cytosol_0. Deoxycytidine aminohydrolase (EC 3.5.4.14, 3.5.4.5), encoded by fig|6666666.1394842.peg.723.
- H2O + H+ + Cytosine -> NH3 + Uracil in the cytosol_0. Cytosine aminohydrolase (EC 3.5.4.1), encoded by fig|6666666.1394842.peg.106.
- Uracil + PRPP -> PPi + H+ + UMP in the cytosol_0. UMP diphosphate phospho alpha D ribosyltransferase (EC 2.4.2.9), encoded by fig|6666666.1394842.peg.1765 and fig|6666666.1394842.peg.763.
- H2O + UMP -> Phosphate + Uridine in the cytosol_0. Uridine 5'-monophosphate phosphohydrolase (EC 3.1.3.5), encoded by fig|6666666.1394842.peg.384.
- ATP + H+ + UMP <-> ADP + UDP in the cytosol_0. ATP UMP phosphotransferase (EC 2.7.4.14, 2.7.4.22, 2.7.4.4), encoded by fig|6666666.1394842.peg.1968 or fig|6666666.1394842.peg.629 or fig|6666666.1394842.peg.1758.
- H2O + S-Dihydroorotate <-> H+ + N-Carbamoyl-L-aspartate in the cytosol_0. (S)-Dihydroorotate amidohydrolase (EC 3.5.2.3), encoded by fig|6666666.1394842.peg.1763.
- H2O + CMP -> Phosphate + Cytidine in the cytosol_0. Cytidine-5'-monophosphate phosphohydrolase (EC 3.1.3.5, 3.1.3.91), encoded by fig|6666666.1394842.peg.384.
- ITP + Cytidine <-> CMP + H+ + IDP in the cytosol_0. ITP:cytidine 5'-phosphotransferase (EC 2.7.1.48), encoded by fig|6666666.1394842.peg.1563.
- H2O + H+ + Cytidine -> NH3 + Uridine in the cytosol_0. Cytidine aminohydrolase (EC 3.5.4.5), encoded by fig|6666666.1394842.peg.723.
- H2O + H+ + 5-Methylcytosine -> NH3 + Thymine in the cytosol_0. 5-Methylcytosine aminohydrolase (EC 3.5.4.1), encoded by fig|6666666.1394842.peg.106.
- H2O + 2 ATP + L-Glutamine + H2CO3 -> 2 ADP + Phosphate + L-Glutamate + 2 H+ + Carbamoylphosphate in the cytosol_0. hydrogen carbonate L glutamine amido ligase ADP forming carbamate phosphorylating (EC 6.3.5.5), encoded by fig|6666666.1394842.peg.1761 and fig|6666666.1394842.peg.1762.
- L-Aspartate + Carbamoylphosphate -> Phosphate + H+ + N-Carbamoyl-L-aspartate in the cytosol_0. Carbamoyl-phosphate:L-aspartate carbamoyltransferase (EC 2.1.3.2), encoded by fig|6666666.1394842.peg.1764.
- ATP + UDP <-> ADP + UTP in the cytosol_0. ATP UDP phosphotransferase (EC 2.7.4.6), encoded by fig|6666666.1394842.peg.2398.
- H2O + ATP + L-Glutamine + UTP -> ADP + Phosphate + L-Glutamate + CTP + 2 H+ in the cytosol_0. UTP L glutamine amido ligase ADP forming (EC 6.3.4.2), encoded by fig|6666666.1394842.peg.1553 or fig|6666666.1394842.peg.1533.
- S-Dihydroorotate + O2 -> Orotate + H2O2 in the cytosol_0. S dihydroorotate fumarate oxidoreductase (EC 1.3.3.1, 1.3.98.1), encoded by unknown gene.
- PRPP + Orotate -> PPi + H+ + Orotidylic acid in the cytosol_0. Orotidine 5 phosphate diphosphate phospho alpha D ribosyl transferase (EC 2.4.2.10), encoded by fig|6666666.1394842.peg.2915 or fig|6666666.1394842.peg.2720.
- H+ + Orotidylic acid -> CO2 + UMP in the cytosol_0. orotidine 5 phosphate carboxy lyase UMP forming (EC 4.1.1.23), encoded by fig|6666666.1394842.peg.1760.

Genes: fig|6666666.1394842.peg.1563, fig|6666666.1394842.peg.2398, fig|6666666.1394842.peg.384, fig|6666666.1394842.peg.1760, fig|6666666.1394842.peg.106, fig|6666666.1394842.peg.2915, fig|6666666.1394842.peg.2720, fig|6666666.1394842.peg.1763, fig|6666666.1394842.peg.1765, fig|6666666.1394842.peg.763, fig|6666666.1394842.peg.1553, fig|6666666.1394842.peg.1533, fig|6666666.1394842.peg.1764, fig|6666666.1394842.peg.1761, fig|6666666.1394842.peg.1762, fig|6666666.1394842.peg.1968, fig|6666666.1394842.peg.1758, fig|6666666.1394842.peg.723, fig|6666666.1394842.peg.2659, fig|6666666.1394842.peg.2660, fig|6666666.1394842.peg.2653, fig|6666666.1394842.peg.629, fig|6666666.1394842.peg.1842, fig|6666666.1394842.peg.1665, fig|6666666.1394842.peg.824, fig|6666666.1394842.peg.3323, fig|6666666.1394842.peg.773, fig|6666666.1394842.peg.929